One subsystem of EMBL GEMs Clostridium butyricum KNU L09, a genome-scale metabolic model of Clostridium butyricum KNU L09: 18 reactions and 29 genes.
The model file names no subsystems; reactions are grouped by the subsystem or pathway that their identifiers have in BiGG, VMH, KEGG or MetaCyc, so a group may be only a fragment of its pathway.

1. Enolase, EC 4.2.1.11
   D-Glycerate 2-phosphate <=> H2O + Phosphoenolpyruvate  (cytosol)
   Genes: WP_002581646.1

2. Pyruvate kinase, EC 2.7.1.40
   ADP + H+ + Phosphoenolpyruvate => ATP + Pyruvate  (cytosol)
   Genes: FF104_RS12070 [WP_002580862_1] or pyk [WP_002582496_1]

3. L-lactate dehydrogenase, EC 1.1.1.27
   L-Lactate + NAD+ <=> H+ + NADH + Pyruvate  (cytosol)
   Genes: FF104_RS03185 [WP_002579218_1] or FF104_RS04860 [WP_002579452_1]

4. Phosphoglycerate mutase, EC 5.4.2.12
   D-Glycerate 2-phosphate <=> 3-Phospho-D-glycerate  (cytosol)
   Genes: FF104_RS07585 [WP_002579953_1] or gpmI [WP_002582109_1] or WP_027635400.1 or FF104_RS09915 [WP_027635781_1]

5. Phosphoglycerate kinase, EC 2.7.2.3
   3-Phospho-D-glycerate + ATP <=> 3-Phospho-D-glyceroyl phosphate + ADP  (cytosol)
   Genes: WP_003429429.1

6. Glyceraldehyde-3-phosphate dehydrogenase, EC 1.2.1.59
   Glyceraldehyde 3-phosphate + NAD+ + Phosphate <=> 3-Phospho-D-glyceroyl phosphate + H+ + NADH  (cytosol)
   Genes: gap [WP_002582112_1]

7. Fructose-bisphosphate aldolase, EC 4.1.2.13
   D-Fructose 1,6-bisphosphate <=> Dihydroxyacetone phosphate + Glyceraldehyde 3-phosphate  (cytosol)
   Genes: fba [WP_002580133_1]

8. Triose-phosphate isomerase, EC 5.3.1.1
   Dihydroxyacetone phosphate <=> Glyceraldehyde 3-phosphate  (cytosol)
   Genes: tpiA [WP_002582110_1]

9. Fructose-bisphosphatase, EC 3.1.3.11
   D-Fructose 1,6-bisphosphate + H2O => D-Fructose 6-phosphate + Phosphate  (cytosol)
   Genes: WP_033127758.1

10. Phosphofructokinase, EC 2.7.1.11
   ATP + D-Fructose 6-phosphate => ADP + D-Fructose 1,6-bisphosphate + H+  (cytosol)
   Genes: FF104_RS04795 [WP_002579440_1] or pfkA [WP_002582497_1] or WP_045144125.1

11. Glucose-6-phosphate isomerase, EC 5.3.1.9
   D-Glucose 6-phosphate <=> D-Fructose 6-phosphate  (cytosol)
   Genes: FF104_RS16320 [WP_002582780_1]

12. Glucose-6-phosphate phosphatase, EC 3.1.3.9
   D-Glucose 6-phosphate + H2O => D-Glucose + Phosphate  (cytosol)
   Genes: WP_024041005.1

13. Hexokinase (D-glucose:ATP), EC 2.7.1.2
   ATP + D-Glucose => ADP + D-Glucose 6-phosphate + H+  (cytosol)
   Genes: WP_002579262.1

14. 1,4-alpha-glucan branching enzyme (glycogen -> bglycogen), EC 2.4.1.18
   Glycogen => Branching glycogen  (cytosol)
   Genes: WP_081044135.1

15. Glycogen phosphorylase, EC 2.4.1.1
   Branching glycogen + Phosphate => D-Glucose 1-phosphate  (cytosol)
   Genes: WP_058141683.1 or FF104_RS14110 [WP_080646807_1]

16. Glucose-1-phosphate adenylyltransferase, EC 2.7.7.27
   ATP + D-Glucose 1-phosphate + H+ => ADPglucose + Diphosphate  (cytosol)
   Genes: WP_002583135.1 or glgD [WP_003406177_1] or WP_003428946.1

17. Glycogen synthase (ADPGlc), EC 2.4.1.21
   ADPglucose => ADP + Glycogen + H+  (cytosol)
   Genes: WP_058141594.1 or WP_058146649.1

18. Glycogen phosphorylase
   Glycogen + Phosphate => D-Glucose 1-phosphate  (cytosol)
   Genes: WP_058141683.1 or WP_058141882.1 or FF104_RS14110 [WP_080646807_1] or WP_081044135.1

Genes: WP_002581646.1, fba, WP_033127758.1, WP_024041005.1, gap, WP_081044135.1, WP_058141683.1, WP_058141882.1, FF104_RS14110, WP_058141594.1, WP_058146649.1, WP_002583135.1, glgD, WP_003428946.1, WP_002579262.1, FF104_RS03185, FF104_RS04860, FF104_RS04795, pfkA, WP_045144125.1, FF104_RS16320, WP_003429429.1, FF104_RS07585, gpmI, WP_027635400.1, FF104_RS09915, FF104_RS12070, pyk, tpiA

Subsystem: Glycolysis / Gluconeogenesis